Butirosin and neomycin biosynthesis in Laribacter hongkongensis (strain HLHK9)
Subsystem of Path2Models BMID000000141110, a genome-scale metabolic model of Laribacter hongkongensis (strain HLHK9). It holds 1 reaction and 2 genes.
The model assigns no subsystems; reactions are grouped by the KEGG pathway of their KEGG reaction, so a group may be only a fragment of its pathway. Arrows are two-way because the pipeline did not curate directions.

1. FMNH2:NAD+ oxidoreductase (MNXR55427_i), EC 1.5.1.-, 1.5.1.29, 1.5.1.39, 1.5.1.41, 1.5.1.42
   2 H(+) + NADH(2-) + flavin mononucleotide <-> FMNH2 + NAD(+)  (intracellular)
   Genes: MetaCyc_GHO5_951_MONOMER or MetaCyc_GHO5_2692_MONOMER
   KEGG R05705